Path2Models BMID000000140730: Glycolysis / Gluconeogenesis
Organism: Staphylococcus aureus (strain ED98)
45 reactions and 49 genes.
The model assigns no subsystems; reactions are grouped by the KEGG pathway of their KEGG reaction, so a group may be only a fragment of its pathway. Arrows are two-way because the pipeline did not curate directions.

- D-fructofuranose 1,6-bisphosphate(4-) <-> D-glyceraldehyde 3-phosphate + glycerone phosphate in the intracellular. D-fructose-1,6-bisphosphate D-glyceraldehyde-3-phosphate-lyase (glycerone-phosphate-forming) (EC 4.1.2.13), encoded by SAAV_2180 or SAAV_2672.
- H(+) + NADH(2-) + 3-phosphonato-D-glyceroyl phosphate(4-) <-> D-glyceraldehyde 3-phosphate + NAD(+) + phosphate in the intracellular. D-glyceraldehyde-3-phosphate:NAD+ oxidoreductase (phosphorylating) (EC 1.2.1.12, 1.2.1.13, 1.2.1.59), encoded by SAAV_0738 or SAAV_1677.
- glycerone phosphate <-> D-glyceraldehyde 3-phosphate in the intracellular. D-glyceraldehyde-3-phosphate aldose-ketose-isomerase (EC 5.3.1.1), encoded by SAAV_0740.
- H(+) + 3-phosphonato-D-glyceroyl phosphate(4-) + NADPH <-> NADP(+) + D-glyceraldehyde 3-phosphate + phosphate in the intracellular. D-glyceraldehyde-3-phosphate:NADP+ oxidoreductase (phosphorylating) (EC 1.2.1.13, 1.2.1.59), encoded by SAAV_0738 or SAAV_1677.
- H2O + NADP(+) + acetaldehyde <-> 2 H(+) + acetate + NADPH in the intracellular. Acetaldehyde:NADP+ oxidoreductase (EC 1.2.1.3, 1.2.1.4, 1.2.1.5), encoded by SAAV_0135 or SAAV_1988 or SAAV_2177.
- H2O + acetaldehyde + NAD(+) <-> 2 H(+) + NADH(2-) + acetate in the intracellular. Acetaldehyde:NAD+ oxidoreductase (EC 1.17.1.4, 1.2.1.18, 1.2.1.19, 1.2.1.21, 1.2.1.22, 1.2.1.24, 1.2.1.28, 1.2.1.3, 1.2.1.31, 1.2.1.32, 1.2.1.36, 1.2.1.39, 1.2.1.41, 1.2.1.46, 1.2.1.47, 1.2.1.48, 1.2.1.5, 1.2.1.69, 1.2.1.8, 1.5.1.12), encoded by SAAV_0135 or SAAV_1988 or SAAV_2177.
- diphosphate(3-) + AMP + acetyl-CoA(4-) <-> CoA + acetate + ATP in the intracellular. Acetate:CoA ligase (AMP-forming) (EC 6.2.1.1), encoded by SAAV_1743 or SAAV_2675.
- CoA + acetate + ATP <-> acetyl-CoA(4-) + ADP + phosphate in the intracellular. Acetate:CoA ligase (ADP-forming) (EC 6.2.1.13), encoded by SAAV_1743 or SAAV_2675.
- dihydrolipoylprotein + acetyl-CoA(4-) <-> CoA + [Dihydrolipoyllysine-residue acetyltransferase] S-acetyldihydrolipoyllysine in the intracellular. acetyl-CoA:enzyme N6-(dihydrolipoyl)lysine S-acetyltransferase (EC 2.3.1.12), encoded by SAAV_1060 or SAAV_1058 or SAAV_1059 or SAAV_1061 or SAAV_1511.
- H(+) + [Dihydrolipoyllysine-residue acetyltransferase] S-acetyldihydrolipoyllysine + Thiamine diphosphate <-> 2-Hydroxyethyl-ThPP + Enzyme N6-(lipoyl)lysine in the intracellular. R03270 (EC 1.2.4.1), encoded by SAAV_1058 or SAAV_1059 or SAAV_1060 or SAAV_1061 or SAAV_1511.
- H(+) + H(+) + pyruvate + Thiamine diphosphate <-> CO(2) + 2-Hydroxyethyl-ThPP in the intracellular. pyruvate:thiamin diphosphate acetaldehydetransferase (decarboxylating) (EC 1.2.4.1, 2.2.1.6, 4.1.1.1), encoded by SAAV_1058 or SAAV_1059 or SAAV_2102 or SAAV_2103 or SAAV_2268 or SAAV_1060 or SAAV_1061 or SAAV_1511.
- CO(2) + ADP + phosphoenolpyruvate <-> ATP + oxaloacetate in the intracellular. ATP:oxaloacetate carboxy-lyase (transphosphorylating;phosphoenolpyruvate-forming) (EC 4.1.1.49), encoded by SAAV_1801.
- H(+) + oxaloacetate + GTP <-> CO(2) + GDP(2-) + phosphoenolpyruvate in the intracellular. GTP:oxaloacetate carboxy-lyase (adding GTP;phosphoenolpyruvate-forming) (EC 4.1.1.32), encoded by SAAV_1801.
- H(+) + CO(2) + reduced ferredoxin + acetyl-CoA(4-) <-> CoA + oxidized ferredoxin + pyruvate in the intracellular. pyruvate:ferredoxin 2-oxidoreductase (CoA-acetylating) (EC 1.2.7.-, 1.2.7.1), encoded by SAAV_0191 or SAAV_1058 or SAAV_1059 or SAAV_1060 or SAAV_1061 or SAAV_1511.
- H(+) + NADH(2-) + pyruvate <-> (S)-lactate + NAD(+) in the intracellular. (S)-Lactate:NAD+ oxidoreductase (EC 1.1.1.27), encoded by SAAV_0206 or SAAV_2668.
- H(+) + NADH(2-) + acetaldehyde <-> ethanol + NAD(+) in the intracellular. ethanol:NAD+ oxidoreductase (EC 1.1.1.1, 1.1.1.6, 1.1.1.71, 1.1.1.78), encoded by SAAV_0116 or SAAV_0569.
- H(+) + NADPH + acetaldehyde <-> ethanol + NADP(+) in the intracellular. Ethanol:NADP+ oxidoreductase (EC 1.1.1.1, 1.1.1.184, 1.1.1.191, 1.1.1.2, 1.1.1.21, 1.1.1.215, 1.1.1.263, 1.1.1.265, 1.1.1.283, 1.1.1.71, 1.1.1.72, 1.1.1.79, 1.1.1.91), encoded by SAAV_0116 or SAAV_0569.
- 2 H(+) + 2 ferrocytochrome c + acetaldehyde <-> 2 ferricytochrome c + ethanol in the intracellular. ethanol:cytochrome c oxidoreductase (EC 1.1.2.8), encoded by SAAV_0116 or SAAV_0569.
- 2 H(+) + 2 a reduced cytochrome cL + acetaldehyde <-> ethanol + 2 Cytochrome cL in the intracellular. ethanol:cytochrome c oxidoreductase (EC 1.1.2.7), encoded by SAAV_0116 or SAAV_0569.
- H(+) + NADH(2-) + Enzyme N6-(lipoyl)lysine <-> dihydrolipoylprotein + NAD(+) in the intracellular. enzyme N6-(dihydrolipoyl)lysine:NAD+ oxidoreductase (EC 1.8.1.4), encoded by SAAV_1061 or SAAV_1511 or SAAV_1264 or SAAV_1265 or SAAV_1396 or SAAV_1397 or SAAV_1508 or SAAV_1509 or SAAV_1510 or SAAV_1058 or SAAV_1059 or SAAV_1060.
- pyruvate + ATP <-> H(+) + ADP + phosphoenolpyruvate in the intracellular. ATP:pyruvate 2-O-phosphotransferase (EC 2.7.1.40), encoded by SAAV_1687 or SAAV_1456.
- H2O + phosphoenolpyruvate <-> 2-phospho-D-glycerate in the intracellular. 2-phospho-D-glycerate hydro-lyase (phosphoenolpyruvate-forming) (EC 4.2.1.11), encoded by SAAV_0742.
- 3-phospho-D-glycerate <-> 2-phospho-D-glycerate in the intracellular. 2-Phospho-D-glycerate 2,3-phosphomutase (EC 5.4.2.1, 5.4.2.4), encoded by SAAV_0343 or SAAV_0741 or SAAV_0771 or SAAV_2482.
- H(+) + CO(2) + phosphoenolpyruvate + IDP <-> ITP(3-) + oxaloacetate in the intracellular. ITP:oxaloacetate carboxy-lyase (adding ITP; phosphoenolpyruvate-forming) (EC 4.1.1.32, 4.1.1.49), encoded by SAAV_1801.
- H(+) + D-fructofuranose 1,6-bisphosphate(4-) + ADP <-> ATP + beta-D-fructofuranose 6-phosphate(2-) in the intracellular. ATP:D-fructose-6-phosphate 1-phosphotransferase (EC 2.7.1.11), encoded by SAAV_1688 or SAAV_2581.
- H2O + D-fructofuranose 1,6-bisphosphate(4-) <-> beta-D-fructofuranose 6-phosphate(2-) + phosphate in the intracellular. D-Fructose-1,6-bisphosphate 1-phosphohydrolase (EC 3.1.3.11), encoded by SAAV_2581 or SAAV_1688.
- beta-D-fructofuranose 6-phosphate(2-) <-> alpha-D-glucose 6-phosphate(2-) in the intracellular. alpha-D-Glucose 6-phosphate ketol-isomerase (EC 5.3.1.9), encoded by SAAV_0923.
- 2 H(+) + alpha-D-glucose 6-phosphate(2-) + Protein histidine <-> D-glucopyranose + Protein N(pi)-phospho-L-histidine in the intracellular. Protein-N(pai)-phosphohistidine:sugar N(pai)-phosphotransferase (EC 2.7.1.69), encoded by SAAV_0208 or SAAV_1405.
- 2 H(+) + arbutin 6-phosphate + Protein histidine <-> hydroquinone O-beta-D-glucopyranoside + Protein N(pi)-phospho-L-histidine in the intracellular. Protein-N(pai)-phosphohistidine:sugar N(pai)-phosphotransferase (EC 2.7.1.69), encoded by SAAV_1405 or SAAV_2385.
- 2 H(+) + salicin-6-phosphate + Protein histidine <-> salicin + Protein N(pi)-phospho-L-histidine in the intracellular. Protein-N(pai)-phosphohistidine:sugar N(pai)-phosphotransferase (EC 2.7.1.69), encoded by SAAV_1405.
- alpha-D-glucose 6-phosphate(2-) <-> alpha-D-glucose 1-phosphate(2-) in the intracellular. alpha-D-Glucose 1-phosphate 1,6-phosphomutase (EC 5.4.2.10, 5.4.2.2, 5.4.2.5, 5.4.2.6, 5.4.2.8), encoded by SAAV_2558.
- alpha-D-glucose 6-phosphate(2-) <-> beta-D-glucose 6-phosphate(2-) in the intracellular. alpha-D-Glucose 6-phosphate ketol-isomerase (EC 5.1.3.15, 5.3.1.9), encoded by SAAV_0923.
- beta-D-fructofuranose 6-phosphate(2-) <-> beta-D-glucose 6-phosphate(2-) in the intracellular. D-glucose-6-phosphate aldose-ketose-isomerase (EC 5.3.1.9), encoded by SAAV_0923.
- H(+) + beta-D-glucose 6-phosphate(2-) + ADP <-> beta-D-glucose + ATP in the intracellular. ATP:beta-D-glucose 6-phosphotransferase (EC 2.7.1.1, 2.7.1.2), encoded by SAAV_1539.
- beta-D-glucose <-> alpha-D-glucose in the intracellular. D-glucose 1-epimerase (EC 5.1.3.3), encoded by SAAV_2403.
- H(+) + alpha-D-glucose 6-phosphate(2-) + ADP <-> ATP + alpha-D-glucose in the intracellular. ATP:alpha-D-glucose 6-phosphotransferase (EC 2.7.1.1, 2.7.1.2), encoded by SAAV_1539.
- H2O + alpha-D-glucose 6-phosphate(2-) <-> phosphate + alpha-D-glucose in the intracellular. alpha-D-Glucose 6-phosphate phosphohydrolase (EC 3.1.3.9), encoded by SAAV_1539.
- an oligophosphate + alpha-D-glucose <-> an oligophosphate + alpha-D-glucose 6-phosphate(2-) in the intracellular. Polyphosphate:D-glucose 6-phosphotransferase (EC 2.7.1.63), encoded by SAAV_1539.
- beta-D-glucose + an oligophosphate <-> an oligophosphate + beta-D-glucose 6-phosphate(2-) in the intracellular. Polyphosphate:D-glucose 6-phosphotransferase (EC 2.7.1.63), encoded by SAAV_1539.
- H2O + arbutin 6-phosphate <-> hydroquinone + beta-D-glucose 6-phosphate(2-) in the intracellular. Arbutin 6-phosphate glucohydrolase (EC 3.2.1.86), encoded by SAAV_0234.
- H2O + salicin-6-phosphate <-> salicyl alcohol + beta-D-glucose 6-phosphate(2-) in the intracellular. Salicin 6-phosphate glucohydrolase (EC 3.2.1.86), encoded by SAAV_0234.
- H(+) + AMP + beta-D-glucose 6-phosphate(2-) <-> beta-D-glucose + ADP in the intracellular. ADP:D-glucose 6-phosphotransferase (EC 2.7.1.147), encoded by SAAV_1539.
- H(+) + AMP + alpha-D-glucose 6-phosphate(2-) <-> ADP + alpha-D-glucose in the intracellular. ADP:D-glucose 6-phosphotransferase (EC 2.7.1.147), encoded by SAAV_1539.
- H(+) + AMP + D-fructofuranose 1,6-bisphosphate(4-) <-> ADP + beta-D-fructofuranose 6-phosphate(2-) in the intracellular. ADP:D-fructose-6-phosphate 1-phosphotransferase (EC 2.7.1.146), encoded by SAAV_1688 or SAAV_2581.
- 3-phosphonato-D-glyceroyl phosphate(4-) + ADP <-> 3-phospho-D-glycerate + ATP in the intracellular. ATP:3-phospho-D-glycerate 1-phosphotransferase (EC 2.7.2.3), encoded by SAAV_0739.

Genes: SAAV_2180, SAAV_2672, SAAV_0135, SAAV_1988, SAAV_2177, SAAV_0116, SAAV_0569, SAAV_1058, SAAV_1059, SAAV_2102, SAAV_2103, SAAV_2268, SAAV_1060, SAAV_1061, SAAV_1511, SAAV_0206, SAAV_2668, SAAV_1687, SAAV_1456, SAAV_0742, SAAV_0343, SAAV_0741, SAAV_0771, SAAV_2482, SAAV_0738, SAAV_1677, SAAV_0740, SAAV_1688, SAAV_2581, SAAV_0208, SAAV_1405, SAAV_0923, SAAV_2558, SAAV_1539, SAAV_2403, SAAV_1264, SAAV_1265, SAAV_1396, SAAV_1397, SAAV_1508, SAAV_1509, SAAV_1510, SAAV_0739, SAAV_2385, SAAV_0234, SAAV_1801, SAAV_1743, SAAV_2675, SAAV_0191